Aminoacyl-tRNA biosynthesis - Staphylococcus aureus subsp. aureus ST228/10388 (MRSA)
KEGG pathway saut00970
Organism: Staphylococcus aureus subsp. aureus ST228/10388 (MRSA) (Prokaryotes > Bacteria > Bacilli > Staphylococcus)
Projected from a reference pathway through KEGG orthologs, so not all of it need apply to this organism.
Class: Genetic Information Processing > Translation

Reactions
- L-Tyrosine => L-Tyrosyl-tRNA(Tyr). ATP + L-Tyrosine + tRNA(Tyr) <=> AMP + Diphosphate + L-Tyrosyl-tRNA(Tyr) (R02918, EC 6.1.1.1). Catalysed by tyrosyl-tRNA synthetase: tyrS (SAI1T1_2012660).
- L-Alanine => L-Alanyl-tRNA. ATP + L-Alanine + tRNA(Ala) <=> AMP + Diphosphate + L-Alanyl-tRNA (R03038, EC 6.1.1.7). Catalysed by alanyl-tRNA synthetase: alaS (SAI1T1_2011750).
- L-Arginine => L-Arginyl-tRNA(Arg). ATP + L-Arginine + tRNA(Arg) <=> AMP + Diphosphate + L-Arginyl-tRNA(Arg) (R03646, EC 6.1.1.19). Catalysed by arginyl-tRNA synthetase: argS (SAI1T1_2004680).
- L-Asparagine => L-Asparaginyl-tRNA(Asn). ATP + L-Asparagine + tRNA(Asn) <=> AMP + Diphosphate + L-Asparaginyl-tRNA(Asn) (R03648, EC 6.1.1.22). Catalysed by asparaginyl-tRNA synthetase: asnS (SAI1T1_2010490).
- L-Asparaginyl-tRNA(Asn) => L-Aspartyl-tRNA(Asn). L-Asparaginyl-tRNA(Asn) + L-Glutamate + Orthophosphate + ADP <=> L-Aspartyl-tRNA(Asn) + L-Glutamine + ATP + H2O (R04212, EC 6.3.5.6). Catalysed by aspartyl-tRNA(Asn)/glutamyl-tRNA(Gln) amidotransferase subunit A: gatA (SAI1T1_2014410); aspartyl-tRNA(Asn)/glutamyl-tRNA(Gln) amidotransferase subunit B: gatB (SAI1T1_2014400).
- L-Cysteine => L-Cysteinyl-tRNA(Cys). ATP + L-Cysteine + tRNA(Cys) <=> AMP + Diphosphate + L-Cysteinyl-tRNA(Cys) (R03650, EC 6.1.1.16). Catalysed by cysteinyl-tRNA synthetase: cysS (SAI1T1_2004070).
- L-Glutamate => L-Glutamyl-tRNA(Gln). ATP + L-Glutamate + tRNA(Gln) <=> AMP + Diphosphate + L-Glutamyl-tRNA(Gln) (R03651, EC 6.1.1.24). Catalysed by nondiscriminating glutamyl-tRNA synthetase: gltX (SAI1T1_2004050).
- Glutaminyl-tRNA => L-Glutamyl-tRNA(Gln). Glutaminyl-tRNA + L-Glutamate + Orthophosphate + ADP <=> L-Glutamyl-tRNA(Gln) + L-Glutamine + ATP + H2O (R03905, EC 6.3.5.7). Catalysed by aspartyl-tRNA(Asn)/glutamyl-tRNA(Gln) amidotransferase subunit A: gatA; aspartyl-tRNA(Asn)/glutamyl-tRNA(Gln) amidotransferase subunit B: gatB.
- Glycine => Glycyl-tRNA(Gly). ATP + Glycine + tRNA(Gly) <=> AMP + Diphosphate + Glycyl-tRNA(Gly) (R03654, EC 6.1.1.14). Catalysed by glycyl-tRNA synthetase: glyS (SAI1T1_2011370).
- L-Histidine => L-Histidyl-tRNA(His). ATP + L-Histidine + tRNA(His) <=> AMP + Diphosphate + L-Histidyl-tRNA(His) (R03655, EC 6.1.1.21). Catalysed by histidyl-tRNA synthetase: hisS (SAI1T1_2011840).
- L-Isoleucine => L-Isoleucyl-tRNA(Ile). ATP + L-Isoleucine + tRNA(Ile) <=> AMP + Diphosphate + L-Isoleucyl-tRNA(Ile) (R03656, EC 6.1.1.5). Catalysed by isoleucyl-tRNA synthetase: ileS (SAI1T1_2008480).
- L-Leucine => L-Leucyl-tRNA. ATP + L-Leucine + tRNA(Leu) <=> AMP + Diphosphate + L-Leucyl-tRNA (R03657, EC 6.1.1.4). Catalysed by leucyl-tRNA synthetase: leuS (SAI1T1_2012910).
- L-Lysine => L-Lysyl-tRNA. ATP + L-Lysine + tRNA(Lys) <=> AMP + Diphosphate + L-Lysyl-tRNA (R03658, EC 6.1.1.6). Catalysed by lysyl-tRNA synthetase, class II: lysS (SAI1T1_2003830).
- L-Methionine => L-Methionyl-tRNA. ATP + L-Methionine + tRNA(Met) <=> AMP + Diphosphate + L-Methionyl-tRNA (R03659, EC 6.1.1.10). Catalysed by methionyl-tRNA synthetase: metS (SAI1T1_2003640).
- L-Methionyl-tRNA + 10-Formyltetrahydrofolate <=> Tetrahydrofolate + N-Formylmethionyl-tRNA (R03940, EC 2.1.2.9). Catalysed by methionyl-tRNA formyltransferase: fmt (SAI1T1_2008650).
- L-Phenylalanine => L-Phenylalanyl-tRNA(Phe). ATP + L-Phenylalanine + tRNA(Phe) <=> AMP + Diphosphate + L-Phenylalanyl-tRNA(Phe) (R03660, EC 6.1.1.20). Catalysed by phenylalanyl-tRNA synthetase alpha chain: pheS (SAI1T1_2008090); phenylalanyl-tRNA synthetase beta chain: pheT (SAI1T1_2008100).
- L-Proline => L-Prolyl-tRNA(Pro). ATP + L-Proline + tRNA(Pro) <=> AMP + Diphosphate + L-Prolyl-tRNA(Pro) (R03661, EC 6.1.1.15). Catalysed by prolyl-tRNA synthetase: proS (SAI1T1_2009060).
- L-Serine => L-Seryl-tRNA(Ser). ATP + L-Serine + tRNA(Ser) <=> AMP + Diphosphate + L-Seryl-tRNA(Ser) (R03662, EC 6.1.1.11). Catalysed by seryl-tRNA synthetase: serS (SAI1T1_2000080).
- L-Threonine => L-Threonyl-tRNA(Thr). ATP + L-Threonine + tRNA(Thr) <=> AMP + Diphosphate + L-Threonyl-tRNA(Thr) (R03663, EC 6.1.1.3). Catalysed by threonyl-tRNA synthetase: thrS (SAI1T1_2012230).
- L-Tryptophan => L-Tryptophanyl-tRNA(Trp). ATP + L-Tryptophan + tRNA(Trp) <=> AMP + Diphosphate + L-Tryptophanyl-tRNA(Trp) (R03664, EC 6.1.1.2). Catalysed by tryptophanyl-tRNA synthetase: trpS (SAI1T1_2007010).
- L-Valine => L-Valyl-tRNA(Val). ATP + L-Valine + tRNA(Val) <=> AMP + Diphosphate + L-Valyl-tRNA(Val) (R03665, EC 6.1.1.9). Catalysed by valyl-tRNA synthetase: valS (SAI1T1_2012060).
- L-Aspartate => L-Aspartyl-tRNA(Asp). tRNA(Asp) + L-Aspartate + ATP <=> L-Aspartyl-tRNA(Asp) + Diphosphate + AMP (R05577, EC 6.1.1.12). Catalysed by aspartyl-tRNA synthetase: aspS (SAI1T1_2011830).
- L-Glutamate => L-Glutamyl-tRNA(Glu). tRNA(Glu) + L-Glutamate + ATP <=> L-Glutamyl-tRNA(Glu) + Diphosphate + AMP (R05578, EC 6.1.1.24). Catalysed by nondiscriminating glutamyl-tRNA synthetase: gltX.
- L-Serine => L-Seryl-tRNA(Sec). ATP + L-Serine + tRNA(Sec) <=> AMP + Diphosphate + L-Seryl-tRNA(Sec) (R08218, EC 6.1.1.11). Catalysed by seryl-tRNA synthetase: serS.

Other genes on the map
- tRNA-Ala-1 (SAI1T1_2003560): tRNA-Ala [K14218]
- tRNA-Ala-3 (SAI1T1_2013950): tRNA-Ala [K14218]
- tRNA-Ala-4 (SAI1T1_2014050): tRNA-Ala [K14218]
- tRNA-Ala-2 (SAI1T1_2003910): tRNA-Ala [K14218]
- tRNA-Arg-1 (SAI1T1_2003890): tRNA-Arg [K14219]
- tRNA-Arg-4 (SAI1T1_2013970): tRNA-Arg [K14219]
- tRNA-Arg-2 (SAI1T1_2006010): tRNA-Arg [K14219]
- tRNA-Arg-3 (SAI1T1_2008330): tRNA-Arg [K14219]
- tRNA-Asn-1 (SAI1T1_2007270): tRNA-Asn [K14220]
- tRNA-Asn-3 (SAI1T1_2016050): tRNA-Asn [K14220]
- tRNA-Asn-2 (SAI1T1_2013460): tRNA-Asn [K14220]
- tRNA-Val-1 (SAI1T1_2000160): tRNA-Val [K14221]
- tRNA-Val-3 (SAI1T1_2013500): tRNA-Val [K14221]
- tRNA-Val-5 (SAI1T1_2013910): tRNA-Val [K14221]
- tRNA-Val-4 (SAI1T1_2013880): tRNA-Val [K14221]
- tRNA-Cys-1 (SAI1T1_2013810): tRNA-Cys [K14222]
- tRNA-Gln-1 (SAI1T1_2013820): tRNA-Gln [K14223]
- tRNA-Gln-2 (SAI1T1_2016010): tRNA-Gln [K14223]
- tRNA-Glu-1 (SAI1T1_2000150): tRNA-Glu [K14224]
- tRNA-Glu-3 (SAI1T1_2016040): tRNA-Glu [K14224]
- tRNA-Glu-2 (SAI1T1_2013450): tRNA-Glu [K14224]
- tRNA-Gly-1 (SAI1T1_2003870): tRNA-Gly [K14225]
- tRNA-Gly-5 (SAI1T1_2013990): tRNA-Gly [K14225]
- tRNA-Gly-3 (SAI1T1_2013790): tRNA-Gly [K14225]
- tRNA-Gly-4 (SAI1T1_2013800): tRNA-Gly [K14225]
- tRNA-Gly-2 (SAI1T1_2013470): tRNA-Gly [K14225]
- tRNA-Gly-6 (SAI1T1_2015180): tRNA-Gly [K14225]
- tRNA-His-2 (SAI1T1_2013480): tRNA-His [K14226]
- tRNA-His-3 (SAI1T1_2013830): tRNA-His [K14226]
- tRNA-Ile-1 (SAI1T1_2003550): tRNA-Ile [K14227]
- tRNA-Ile-2 (SAI1T1_2003930): tRNA-Ile [K14227]
- tRNA-Ile-3 (SAI1T1_2014060): tRNA-Ile [K14227]
- tRNA-Leu-2 (SAI1T1_2013780): tRNA-Leu [K14228]
- tRNA-Leu-4 (SAI1T1_2014000): tRNA-Leu [K14228]
- tRNA-Leu-1 (SAI1T1_2003880): tRNA-Leu [K14228]
- tRNA-Leu-3 (SAI1T1_2013980): tRNA-Leu [K14228]
- tRNA-Leu-5 (SAI1T1_2015190): tRNA-Leu [K14228]
- tRNA-Lys-1 (SAI1T1_2003860): tRNA-Lys [K14229]
- tRNA-Lys-3 (SAI1T1_2016000): tRNA-Lys [K14229]
- tRNA-Lys-2 (SAI1T1_2014010): tRNA-Lys [K14229]
- tRNA-Met-1 (SAI1T1_2013510): tRNA-Met [K14230]
- tRNA-Met-2 (SAI1T1_2013890): tRNA-Met [K14230]
- tRNA-Met-4 (SAI1T1_2013940): tRNA-Met [K14230]
- tRNA-Met-3 (SAI1T1_2013930): tRNA-Met [K14230]
- tRNA-Phe-1 (SAI1T1_2013490): tRNA-Phe [K14231]
- tRNA-Phe-2 (SAI1T1_2013870): tRNA-Phe [K14231]
- tRNA-Pro-1 (SAI1T1_2003900): tRNA-Pro [K14232]
- tRNA-Pro-2 (SAI1T1_2013960): tRNA-Pro [K14232]
- tRNA-Ser-1 (SAI1T1_2003470): tRNA-Ser [K14233]
- tRNA-Ser-5 (SAI1T1_2013920): tRNA-Ser [K14233]
- tRNA-Ser-4 (SAI1T1_2013900): tRNA-Ser [K14233]
- tRNA-Ser-2 (SAI1T1_2007260): tRNA-Ser [K14233]
- tRNA-Ser-3 (SAI1T1_2013440): tRNA-Ser [K14233]
- tRNA-Thr-1 (SAI1T1_2003850): tRNA-Thr [K14234]
- tRNA-Thr-2 (SAI1T1_2013860): tRNA-Thr [K14234]
- tRNA-Thr-3 (SAI1T1_2014020): tRNA-Thr [K14234]
- tRNA-Trp-1 (SAI1T1_2013840): tRNA-Trp [K14235]
- tRNA-Tyr-1 (SAI1T1_2013850): tRNA-Tyr [K14236]
- tRNA-Tyr-2 (SAI1T1_2016020): tRNA-Tyr [K14236]
- tRNA-Val-2 (SAI1T1_2003840): tRNA-Val [K14237]
- tRNA-Val-7 (SAI1T1_2016030): tRNA-Val [K14237]
- tRNA-Val-6 (SAI1T1_2014030): tRNA-Val [K14237]
